One subsystem of Path2Models BMID000000140911, a genome-scale metabolic model of Haloarcula hispanica (strain ATCC 33960 / DSM 4426 / JCM 8911 / NBRC 102182 / NCIMB 2187 / VKM B-1755): 3 reactions and 10 genes.
The model assigns no subsystems; reactions are grouped by the KEGG pathway of their KEGG reaction, so a group may be only a fragment of its pathway. Arrows are two-way because the pipeline did not curate directions.

reaction | equation | compartment | EC | gene rule | PMID
L-Phenylalanine:2-oxoglutarate aminotransferase | 2-oxoglutarate + L-phenylalanine <-> keto-phenylpyruvate + L-glutamate | intracellular | 2.6.1.1, 2.6.1.24, 2.6.1.42, 2.6.1.5, 2.6.1.57, 2.6.1.58, 2.6.1.60, 2.6.1.7, 2.6.1.9 | hisC [HAH_1112] or HAH_RS03480 [HAH_0715] or HAH_RS09780 [HAH_2018] or HAH_RS16610 [HAH_4320] or MetaCyc_GIY3_298_MONOMER or MetaCyc_GIY3_1340_MONOMER or MetaCyc_GIY3_1841_MONOMER or MetaCyc_GIY3_714_MONOMER or MetaCyc_GIY3_2014_MONOMER or MetaCyc_GIY3_3419_MONOMER | -
L-phenylalanine:pyruvate aminotransferase | pyruvate + L-phenylalanine <-> keto-phenylpyruvate + L-alanine zwitterion | intracellular | 2.6.1.58 | HAH_RS03480 [HAH_0715] or hisC [HAH_1112] or HAH_RS09780 [HAH_2018] or HAH_RS16610 [HAH_4320] | -
(S)-2-Amino-6-oxohexanoate hydro-lyase (spontaneous) | H(+) + H2O + L-1-piperideine-6-carboxylate <-> allysine zwitterion | intracellular | 1.4.1.18 | - | -

Genes: hisC, HAH_RS03480, HAH_RS09780, HAH_RS16610, MetaCyc_GIY3_298_MONOMER, MetaCyc_GIY3_1340_MONOMER, MetaCyc_GIY3_1841_MONOMER, MetaCyc_GIY3_714_MONOMER, MetaCyc_GIY3_2014_MONOMER, MetaCyc_GIY3_3419_MONOMER

Subsystem: Tropane, piperidine and pyridine alkaloid biosynthesis